One subsystem of C_scindens_ATCC35704 (cumbof/muODE), a genome-scale metabolic model of an organism or community that the file does not name: 23 reactions and 2 genes.

1. 2,5-dioxopentanoate:NADP+ 5-oxidoreductase, EC 1.2.1.3
   H2O + NADP + 2,5-Dioxopentanoate ⇌ 2 H+ + NADPH + 2-Oxoglutarate  (cytosol)
   Genes: CP036170_1_2215 or CP036170_1_482

2. Acetaldehyde:NAD+ oxidoreductase, EC 1.2.1.3
   H2O + NAD + Acetaldehyde → 2 H+ + NADH + Acetate  (cytosol)
   Genes: CP036170_1_2215 or CP036170_1_482

3. 3-aminopropanal:NAD+ oxidoreductase, EC 1.2.1.3
   2 H+ + NADH + beta-Alanine ⇌ H2O + NAD + 3-Aminopropanal  (cytosol)
   Genes: CP036170_1_2215 or CP036170_1_482

4. D-Glyceraldehyde:NAD+ oxidoreductase, EC 1.2.1.3
   H2O + NAD + D-Glyceraldehyde → 2 H+ + NADH + Glycerate  (cytosol)
   Genes: CP036170_1_2215 or CP036170_1_482

5. 4-Aminobutyraldehyde:NAD+ oxidoreductase, EC 1.2.1.3
   H2O + NADP + 4-Aminobutanal → 2 H+ + NADPH + GABA  (cytosol)
   Genes: CP036170_1_2215 or CP036170_1_482

6. 4-aminobutanal:NAD+ 1-oxidoreductase, EC 1.2.1.3
   H2O + NAD + 4-Aminobutanal → 2 H+ + NADH + GABA  (cytosol)
   Genes: CP036170_1_2215 or CP036170_1_482

7. Indole-3-acetaldehyde:NAD+ oxidoreductase, EC 1.2.1.3
   H2O + NAD + Indoleacetaldehyde ⇌ 2 H+ + NADH + Indoleacetate  (cytosol)
   Genes: CP036170_1_2215 or CP036170_1_482

8. 2-Propyn-1-al:NAD+ oxidoreductase, EC 1.2.1.3
   H2O + NAD + 2-Propyn-1-al ⇌ 2 H+ + NADH + Propynoate  (cytosol)
   Genes: CP036170_1_2215 or CP036170_1_482

9. D-Glucuronolactone:NAD+ oxidoreductase, EC 1.2.1.3
   2 H2O + NAD + Glucurone → 3 H+ + NADH + D-Glucarate  (cytosol)
   Genes: CP036170_1_2215 or CP036170_1_482

10. 4-Trimethylammoniobutanal:NAD+ 1-oxidoreductase, EC 1.2.1.3
   H2O + NAD + 4-Trimethylammoniobutanal ⇌ 2 H+ + NADH + gamma-butyrobetaine  (cytosol)
   Genes: CP036170_1_2215 or CP036170_1_482

11. 3,4-Dihydroxyphenylacetaldehyde:NAD+ oxidoreductase, EC 1.2.1.3
   H2O + NAD + Protocatechuatealdehyde ⇌ 2 H+ + NADH + Homoprotocatechuate  (cytosol)
   Genes: CP036170_1_2215 or CP036170_1_482

12. (S)-Methylmalonate semialdehyde:NAD+ oxidoreductase, EC 1.2.1.3
   H2O + NAD + 3-Oxo-2-methylpropanoate ⇌ 2 H+ + NADH + Methylmalonate  (cytosol)
   Genes: CP036170_1_2215 or CP036170_1_482

13. Imidazole acetaldehyde:NAD+ oxidoreductase, EC 1.2.1.3
   H2O + NAD + Imidazole acetaldehyde ⇌ 2 H+ + NADH + 4-Imidazoleacetate  (cytosol)
   Genes: CP036170_1_2215 or CP036170_1_482

14. 3alpha,7alpha-Dihydroxy-5beta-cholestan-26-al:NAD+ oxidoreductase, EC 1.2.1.3
   H2O + NAD + 3alpha,7alpha-Dihydroxy-5beta-cholestan-26-al ⇌ 2 H+ + NADH + 3alpha,7alpha-Dihydroxy-5beta-cholestanate  (cytosol)
   Genes: CP036170_1_2215 or CP036170_1_482

15. 3,4-Dihydroxymandelaldehyde:NAD+ oxidoreductase, EC 1.2.1.3
   H2O + NAD + 3,4-Dihydroxymandelaldehyde ⇌ 2 H+ + NADH + Dihydroxymandelic acid  (cytosol)
   Genes: CP036170_1_2215 or CP036170_1_482

16. 3-Methoxy-4-hydroxyphenylglycolaldehyde:NAD+ oxidoreductase, EC 1.2.1.3
   H2O + NAD + 3-Methoxy-4-hydroxyphenylglycolaldehyde ⇌ 2 H+ + NADH + Vanillylmandelic acid  (cytosol)
   Genes: CP036170_1_2215 or CP036170_1_482

17. 5-Hydroxyindoleacetaldehyde:NAD+ oxidoreductase, EC 1.2.1.3
   H2O + NAD + 5-Hydroxyindoleacetaldehyde ⇌ 2 H+ + NADH + 5-Hydroxyindoleacetate  (cytosol)
   Genes: CP036170_1_2215 or CP036170_1_482

18. N4-Acetylaminobutanal:NAD+ oxidoreductase, EC 1.2.1.3
   H2O + NAD + N4-Acetylaminobutanal ⇌ 2 H+ + NADH + 4-Acetamidobutanoate  (cytosol)
   Genes: CP036170_1_2215 or CP036170_1_482

19. Chloroacetaldehyde:NAD+ oxidoreductase, EC 1.2.1.3
   H2O + NAD + 2-Chloroethanal ⇌ 2 H+ + NADH + Chloroacetic acid  (cytosol)
   Genes: CP036170_1_2215 or CP036170_1_482

20. Aldehyde:NAD+ oxidoreductase, EC 1.2.1.3
   H2O + NAD + Perillaldehyde ⇌ 2 H+ + NADH + Perillic acid  (cytosol)
   Genes: CP036170_1_2215 or CP036170_1_482

21. 1-octanal dehydrogenase (NAD+), EC 1.2.1.3
   H2O + NAD + octanal ⇌ 2 H+ + NADH + octanoate  (cytosol)
   Genes: CP036170_1_2215 or CP036170_1_482

22. fatty aldehyde dehydrogenase, EC 1.2.1.3
   H2O + NAD + 1-Octanal ⇌ 2 H+ + NADH + octanoate  (cytosol)
   Genes: CP036170_1_2215 or CP036170_1_482

23. 3-Butyn-1-al:NAD+ oxidoreductase, EC 1.2.1.3
   H2O + NAD + 3-Butyn-1-al ⇌ 2 H+ + NADH + 3-Butynoate  (cytosol)
   Genes: CP036170_1_2215 or CP036170_1_482

Subsystem: hypotaurine degradation